CoA synthesis in Escherichia albertii TW07627
Subsystem of AGORA 1.03 Escherichia albertii TW07627, a genome-scale metabolic model of Escherichia albertii TW07627. It holds 13 reactions and 12 genes.

1. ATP:Pantothenate 4-Phosphotransferase
   ATP + pantetheine <-> ADP + proton + Pantetheine 4-phosphate  (cytosol)
   Genes: g.1841.peg.4615

2. Phosphopantetheine Adenylyltransferase (Ec 2.7.7.3)
   ATP + proton + Pantetheine 4-phosphate -> Dephospho-CoA + Diphosphate  (cytosol)
   Genes: 502347.3.peg.4389

3. Dephospho Coenzyme A Kinase, EC 2.7.1.24
   ATP + Dephospho-CoA -> ADP + Coenzyme A + proton  (cytosol)
   Genes: 502347.3.peg.3608

4. 2 dehydropantoate formaldehyde lyase 3 methyl 2 oxobutanoate forming
   2-Dehydropantoate <-> 3-methyl-2-oxobutanoate + formaldehyde  (cytosol)
   Genes: g.1841.peg.4147

5. 3-methyl-2-oxobutanoate hydroxymethyltransferase, EC 2.1.2.11
   3-methyl-2-oxobutanoate + Water + 5,10-Methylenetetrahydrofolate -> 2-Dehydropantoate + 5,6,7,8-Tetrahydrofolate  (cytosol)
   Genes: 502347.3.peg.3575

6. 2 dehydropantoate 2 reductase
   2-Dehydropantoate + proton + Nicotinamide adenine dinucleotide phosphate - reduced <-> Nicotinamide adenine dinucleotide phosphate + (R)-Pantoate  (cytosol)
   Genes: 502347.3.peg.2922

7. pantothenate synthase, EC 6.3.2.1
   beta-alanine + ATP + (R)-Pantoate -> AMP + proton + (R)-Pantothenate + Diphosphate  (cytosol)
   Genes: 502347.3.peg.3576

8. Pantothenate Kinase, EC 2.7.1.33
   ATP + (R)-Pantothenate -> D-4-Phosphopantothenate + ADP + proton  (cytosol)
   Genes: 502347.3.peg.4605

9. Phosphopantothenate-Cysteine Ligase, EC 6.3.2, 6.3.2.5
   D-4-Phosphopantothenate + ATP + L-cysteine -> N-((R)-4-Phosphopantothenoyl)-L-cysteine + AMP + proton + Diphosphate  (cytosol)
   Genes: 502347.3.peg.4384

10. Phosphopantothenoylcysteine Decarboxylase, EC 4.1.1.36
   N-((R)-4-Phosphopantothenoyl)-L-cysteine + proton -> carbon dioxide + Pantetheine 4-phosphate  (cytosol)
   Genes: 502347.3.peg.4384

11. (R)-4-Phosphopantothenate:L-Cysteine Ligase Ec:6.3.2.5
   D-4-Phosphopantothenate + CTP + L-cysteine -> N-((R)-4-Phosphopantothenoyl)-L-cysteine + CMP + proton + Diphosphate  (cytosol)
   Genes: g.1841.peg.3472

12. acyl-carrier protein synthase, EC 2.7.8.7
   apoprotein + Coenzyme A -> acyl carrier protein + proton + adenosine 3,5-bismonophosphate(4-)  (cytosol)
   Genes: g.1841.peg.397

13. [acyl-carrier-protein] phosphodiesterase, EC 3.1.4.14
   acyl carrier protein + Water -> apoprotein + proton + Pantetheine 4-phosphate  (cytosol)
   Genes: g.1841.peg.2024